One subsystem of 37915.26 (emmamglass/ProbioticsAndWomensHealth), a genome-scale metabolic model of Dietzia maris: 19 reactions and 29 genes.
The model file names no subsystems; reactions are grouped by the subsystem or pathway that their identifiers have in BiGG, VMH, KEGG or MetaCyc, so a group may be only a fragment of its pathway.
Gene identifiers with a prefix, such as dit:C3V38_00365, appear to be sequence matches in KEGG and can belong to other species.

- 3-Oxododecanoyl-CoA + CoA <=> Acetyl-CoA + Decanoyl-CoA in the cytosol. 3-ketoacyl-CoA thiolase (EC 2.3.1.16), encoded by dit:C3V38_00365 or dpc:A6048_13135.
- Acetyl-CoA + Butyryl-CoA <=> 3-Oxohexanoyl-CoA + CoA in the cytosol. Acetyl-Coa C-Acyltransferase, Putative / 3-Ketoacyl-Coa Thiolase, Putative (EC 2.3.1.16, 2.3.1.9), encoded by dpc:A6048_03305 or dlu:A6035_03565 or dlu:A6035_05605 or dit:C3V38_00365 or dpc:A6048_13135 or barc:AOA65_0022 or diz:CT688_03840 or rop:ROP_27190 or diz:CT688_09575 or reh:H16_A2148 or dlu:A6035_03505 or dlu:A6035_14535 or dit:C3V38_15460 or diz:CT688_10555 or dpc:A6048_10525.
- NADH + H+ + 3-Oxohexanoyl-CoA <=> NAD + (S)-Hydroxyhexanoyl-CoA in the cytosol. 3-Hydroxyacyl-Coa Dehydrogenase (C6:0) (EC 1.1.1.211, 1.1.1.35), encoded by cbw:RR42_s3042 or dlu:A6035_04105.
- (S)-Hydroxyhexanoyl-CoA <=> H2O + (2E)-Hexenoyl-CoA in the cytosol. Enoyl-Coa Hydratase (C6:0) (EC 4.2.1.-, 4.2.1.17, 4.2.1.74), encoded by dpc:A6048_03245 or dex:HWD60_13890 or dlu:A6035_11510 or dlu:A6035_04105 or dlu:A6035_04310 or dit:C3V38_00930 or rav:AAT18_24860 or dit:C3V38_08855 or dpc:A6048_03390 or dlu:A6035_03470 or dit:C3V38_05975 or dpc:A6048_03785 or gpo:GPOL_c40270.
- 3-Oxopalmitoyl-CoA + CoA <=> Acetyl-CoA + Myristoyl-CoA in the cytosol. 3-ketoacyl-CoA thiolase (EC 2.3.1.155, 2.3.1.16), encoded by dit:C3V38_00365 or dpc:A6048_13135.
- Acetyl-CoA + Hexanoyl-CoA <=> 3-Oxooctanoyl-CoA + CoA in the cytosol. Acetyl-Coa C-Acyltransferase, Putative / 3-Ketoacyl-Coa Thiolase, Putative (EC 2.3.1.16), encoded by dit:C3V38_00365 or dpc:A6048_13135.
- NADH + H+ + 3-Oxooctanoyl-CoA <=> NAD + (S)-Hydroxyoctanoyl-CoA in the cytosol. 3-Hydroxyacyl-Coa Dehydrogenase (C8:0) (EC 1.1.1.211, 1.1.1.35), encoded by cbw:RR42_s3042 or dlu:A6035_04105.
- (S)-Hydroxyoctanoyl-CoA <=> H2O + (2E)-Octenoyl-CoA in the cytosol. Enoyl-Coa Hydratase (C8:0) (EC 4.2.1.17, 4.2.1.74), encoded by dpc:A6048_03245 or dex:HWD60_13890 or dlu:A6035_11510 or dlu:A6035_04105 or dlu:A6035_04310 or dit:C3V38_00930 or rav:AAT18_24860 or dit:C3V38_08855 or dpc:A6048_03390 or dlu:A6035_03470 or dit:C3V38_05975 or dpc:A6048_03785 or gpo:GPOL_c40270.
- 3-Oxotetradecanoyl-CoA + CoA <=> Acetyl-CoA + Lauroyl-CoA in the cytosol. 3-ketoacyl-CoA thiolase (EC 2.3.1.16), encoded by dit:C3V38_00365 or dpc:A6048_13135.
- 3-Oxodecanoyl-CoA + CoA <=> Acetyl-CoA + Octanoyl-CoA in the cytosol. 3-ketoacyl-CoA thiolase (EC 2.3.1.16), encoded by dit:C3V38_00365 or dpc:A6048_13135.
- NADH + H+ + 3-Oxopalmitoyl-CoA <=> NAD + (S)-3-Hydroxyhexadecanoyl-CoA in the cytosol. 3-Hydroxyacyl-Coa Dehydrogenase (C16:0) (EC 1.1.1.211, 1.1.1.35), encoded by cbw:RR42_s3042 or dlu:A6035_04105.
- (S)-3-Hydroxyhexadecanoyl-CoA <=> H2O + (2E)-Hexadecenoyl-CoA in the cytosol. Enoyl-Coa Hydratase (C16:0) (EC 4.2.1.17, 4.2.1.74), encoded by dpc:A6048_03245 or dex:HWD60_13890 or dlu:A6035_11510 or dlu:A6035_04105 or dlu:A6035_04310 or dit:C3V38_00930 or rav:AAT18_24860 or dit:C3V38_08855 or dpc:A6048_03390 or dlu:A6035_03470 or dit:C3V38_05975 or dpc:A6048_03785 or gpo:GPOL_c40270.
- NADH + H+ + 3-Oxodecanoyl-CoA <=> NAD + (S)-Hydroxydecanoyl-CoA in the cytosol. 3-Hydroxyacyl-Coa Dehydrogenase (C10:0) (EC 1.1.1.211, 1.1.1.35), encoded by cbw:RR42_s3042.
- (S)-Hydroxydecanoyl-CoA <=> H2O + (2E)-Decenoyl-CoA in the cytosol. Enoyl-Coa Hydratase (C10:0) (EC 4.2.1.17, 4.2.1.74), encoded by dpc:A6048_03245 or dex:HWD60_13890 or dlu:A6035_11510 or dlu:A6035_04105 or dlu:A6035_04310 or dit:C3V38_00930 or rav:AAT18_24860 or dit:C3V38_08855 or dpc:A6048_03390 or dlu:A6035_03470 or dit:C3V38_05975 or dpc:A6048_03785 or gpo:GPOL_c40270.
- NADH + H+ + 3-Oxododecanoyl-CoA <=> NAD + (S)-3-Hydroxydodecanoyl-CoA in the cytosol. 3-Hydroxyacyl-Coa Dehydrogenase (C12:0) (EC 1.1.1.211, 1.1.1.35), encoded by cbw:RR42_s3042 or dlu:A6035_04105.
- (S)-3-Hydroxydodecanoyl-CoA <=> H2O + (2E)-Dodecenoyl-CoA in the cytosol. Enoyl-Coa Hydratase (C12:0) (EC 4.2.1.17, 4.2.1.74), encoded by dpc:A6048_03245 or dex:HWD60_13890 or dlu:A6035_11510 or dlu:A6035_04105 or dlu:A6035_04310 or dit:C3V38_00930 or rav:AAT18_24860 or dit:C3V38_08855 or dpc:A6048_03390 or dlu:A6035_03470 or dit:C3V38_05975 or dpc:A6048_03785 or gpo:GPOL_c40270.
- NADH + H+ + 3-Oxotetradecanoyl-CoA <=> NAD + (S)-3-Hydroxytetradecanoyl-CoA in the cytosol. 3-Hydroxyacyl-Coa Dehydrogenase (C14:0) (EC 1.1.1.211, 1.1.1.35), encoded by cbw:RR42_s3042 or dlu:A6035_04105.
- (S)-3-Hydroxytetradecanoyl-CoA <=> H2O + (2E)-Tetradecenoyl-CoA in the cytosol. Enoyl-Coa Hydratase (C14:0) (EC 4.2.1.17, 4.2.1.74), encoded by dpc:A6048_03245 or dex:HWD60_13890 or dlu:A6035_11510 or dlu:A6035_04105 or dlu:A6035_04310 or dit:C3V38_00930 or rav:AAT18_24860 or dit:C3V38_08855 or dpc:A6048_03390 or dlu:A6035_03470 or dit:C3V38_05975 or dpc:A6048_03785 or gpo:GPOL_c40270.
- (S)-3-Hydroxyacyl-CoA <=> H2O + trans-2-Enoyl-CoA in the cytosol. (3S)-3-Hydroxyacyl-CoA hydro-lyase (EC 4.2.1.-, 4.2.1.134, 4.2.1.17), encoded by dex:HWD60_13890.

Subsystem: Fatty acid elongation